recon (ImNotaGit/MTA): Nucleic acid degradation
Organism: Homo sapiens
9 reactions and 1 gene.

reaction | equation | compartment | EC | gene rule | PMID
NTD3l: 5'-nucleotidase (dCMP), lysosomal | dCMP + H2O => Deoxycytidine + Phosphate | lysosome | 3.1.3.5, 3.1.3.89 | ACP2 | -
NTD8l: 5'-nucleotidase (dGMP), lysosomal | dGMP + H2O => Deoxyguanosine + Phosphate | lysosome | 3.1.3.5, 3.1.3.89 | ACP2 | -
NTD4l: 5'-nucleotidase (CMP), lysosome | CMP + H2O => Cytidine + Phosphate | lysosome | 3.1.3.5, 3.1.3.91 | ACP2 | -
3NTD7l: 3'-nucleotidase (AMP), lysosome | 3'-AMP + H2O => Adenosine + Phosphate | lysosome | 3.1.3.6 | ACP2 | -
NTD5l: 5'-nucleotidase (dTMP), lysosomal | dTMP + H2O => Phosphate + Thymidine | lysosome | 3.1.3.35, 3.1.3.5, 3.1.3.89 | ACP2 | -
NTD2l: 5'-nucleotidase (UMP), lysosome | H2O + UMP => Phosphate + Uridine | lysosome | 3.1.3.5 | ACP2 | -
NTD6l: 5'-nucleotidase (dAMP), lysosome | dAMP + H2O => Deoxyadenosine + Phosphate | lysosome | 3.1.3.5, 3.1.3.89 | ACP2 | -
NTD7l: 5'-nucleotidase (AMP), lysosome | AMP + H2O => Adenosine + Phosphate | lysosome | 3.1.3.5 | ACP2 | -
NTD9l: 5'-nucleotidase (GMP), lysosome | GMP + H2O => Guanosine + Phosphate | lysosome | 3.1.3.5 | ACP2 | -